One subsystem of AGORA2 Staphylococcus aureus subsp aureus 58 424, a genome-scale metabolic model of Staphylococcus aureus subsp aureus 58 424, version 2.01: 4 reactions and 3 genes.

reaction | equation | compartment | EC | gene rule | PMID
5-aminosalicylic acid acetylation | 5-Aminosalicylic Acid (Mesalamine) [extracellular space] + Acetyl-CoA [cytosol] => N-Acetyl-5-Aminosalicylic Acid [extracellular space] + CoA [cytosol] | several | - | 585144.3.187_49.peg | -
Glycerone Phosphate Phosphohydrolase (Fostamatinib) | O2 [extracellular space] + R788 (Fostamatinib) [extracellular space] => CO2 [extracellular space] + H+ [cytosol] + phosphate [cytosol] + R406 [extracellular space] | several | - | 585144.3.107.peg | -
Cytidine Deaminase (Gemcitabine) | Gemcitabine + H2O + H+ => 2,2-Difluorodeoxyuridine + Ammonium | cytosol | - | 585144.3.2128.peg | -
5-aminosalicylic acid acetylation | Acetyl-CoA [cytosol] + Isoniazid [extracellular space] <=> N-Acetylisoniazid [extracellular space] + CoA [cytosol] | several | - | 585144.3.187_49.peg | -

Genes: 585144.3.187_49.peg, 585144.3.107.peg, 585144.3.2128.peg

Subsystem: Drug metabolism